One subsystem of AGORA2 Helicobacter pylori 8A3, a genome-scale metabolic model of Helicobacter pylori 8A3, version 2.01: 32 reactions and 24 genes.
Reactions are grouped by the subsystem they have in other AGORA2 strains.

1. Ethanolamine ammonia-lyase, EC 4.3.1.7
   Ethanolamine -> Acetaldehyde + Ammonium  (cytoplasm)
   Genes: WP_000893925.1 or HP8A3_RS00170
   Rhea 15316; KEGG R00749; MetaNetX MNXR97968

2. glucosamine-1-phosphate N-acetyltransferase, EC 2.3.1.157
   Acetyl-CoA + D-Glucosamine 1-phosphate -> N-Acetyl-D-glucosamine 1-phosphate + CoA + H+  (cytoplasm)
   Genes: HP8A3_RS07925 and HP8A3_RS07925
   MetaNetX MNXR2417

3. glutamine synthetase (uaaAgld), EC 6.3.1.2
   ATP + Ammonium + Undecaprenyl-diphospho-N-acetylmuramoyl-(N-acetylglucosamine)-L-alanyl-D-glutamyl-L-lysyl-D-alanyl-D-alanine -> ADP + H+ + phosphate + Undecaprenyl-diphospho-N-acetylmuramoyl-(N-acetylglucosamine)-L-alanyl-D-glutaminyl-L-lysyl-D-alanyl-D-alanine  (cytoplasm)
   Genes: HP8A3_RS03690
   MetaNetX MNXR83019

4. Hexadecanoyl(palmitoyl)-glycerol-3-phosphate O-acyltransferase
   Glycerol 3-phosphate + fa6coa,Iso-C16:0 CoA Isohexadecanoyl-CoA <-> 1-hexadecanoyl-sn-glycerol 3-phosphate + CoA  (cytoplasm)
   Genes: WP_025447002.1 or (HP8A3_RS06490 and HP8A3_RS05005)
   MetaNetX MNXR80496

5. phosphoglucosamine mutase, EC 5.4.2.10
   D-Glucosamine 1-phosphate <-> D-Glucosamine 6-phosphate  (cytoplasm)
   Genes: HP8A3_RS02505 or WP_000688356.1 or HP8A3_RS01190
   MetaNetX MNXR4183

6. Stearoyl-glycerol-3-phosphate O-acyltransferase
   Glycerol 3-phosphate + Stearoyl-CoA (n-C18:0CoA) -> 1-octadecanoyl-sn-glycerol 3-phosphate + CoA  (cytoplasm)
   Genes: WP_025447002.1 or (HP8A3_RS06490 and HP8A3_RS05005)
   MetaNetX MNXR92341

7. Tetradecanoyl-CoA(myristoyl)-glycerol-3-phosphate O-acyltransferase
   Glycerol 3-phosphate + Tetradecanoyl-CoA (n-C14:0CoA) <-> 1-tetradecanoyl-sn-glycerol 3-phosphate + CoA  (cytoplasm)
   Genes: WP_025447002.1 or (HP8A3_RS05005 and HP8A3_RS06490)
   MetaNetX MNXR28660

8. DTDP-4-Dehydrorhamnose 3, 5-Epimerase, EC 5.1.3.13
   dTDP-4-dehydro-6-deoxy-alpha-D-glucose(2-) -> dTDP-4-dehydro-6-deoxy-L-mannose(2-)  (cytoplasm)
   MetaNetX MNXR74752

9. myristoyl-lipoteichoic acid synthesis (n=24), linked, N-acetylglucosamine substituted, EC 2.7.8.-
   Myristoyllipoteichoic acid (n=24), linked, unsubstituted + 24 UDP-N-acetyl-alpha-D-glucosamine(2-) <-> 24 H+ + Myristoyllipoteichoic acid (n=24), linked, N-acetyl-D-glucosamine + 24 UDP  (cytoplasm)
   Genes: HP8A3_RS05940
   MetaNetX MNXR67455

10. palmitoyl-lipoteichoic acid synthesis (n=24), linked, N-acetylglucosamine substituted, EC 2.7.8.-
   Palmitoyllipoteichoic acid (n=24), linked, unsubstituted + 24 UDP-N-acetyl-alpha-D-glucosamine(2-) <-> 24 H+ + Palmitoyllipoteichoic acid (n=24), linked, N-acetyl-D-glucosamine + 24 UDP  (cytoplasm)
   Genes: HP8A3_RS05940
   MetaNetX MNXR67454

11. stearoyl-lipoteichoic acid synthesis (n=24), linked, N-acetylglucosamine substituted, EC 2.7.8.-
   Stearoyllipoteichoic acid (n=24), linked, unsubstituted + 24 UDP-N-acetyl-alpha-D-glucosamine(2-) <-> 24 H+ + Stearoyllipoteichoic acid (n=24), linked, N-acetyl-D-glucosamine + 24 UDP  (cytoplasm)
   Genes: HP8A3_RS05940
   MetaNetX MNXR67456

12. anteisopentadecanoyl-lipoteichoic acid synthesis (n=24), linked, N-acetylglucosamine substituted, EC 2.7.8.-
   Anteisopentadecanoyllipoteichoic acid (n=24), linked, unsubstituted + 24 UDP-N-acetyl-alpha-D-glucosamine(2-) <-> Anteisopentadecanoyllipoteichoic acid (n=24), linked, N-acetyl-D-glucosamine + 24 H+ + 24 UDP  (cytoplasm)
   Genes: HP8A3_RS05940
   MetaNetX MNXR67461

13. anteisoheptadecanoyl-lipoteichoic acid synthesis (n=24), linked, N-acetylglucosamine substituted, EC 2.7.8.-
   Anteisoheptadecanoyllipoteichoic acid (n=24), linked, unsubstituted + 24 UDP-N-acetyl-alpha-D-glucosamine(2-) <-> Anteisoheptadecanoyllipoteichoic acid (n=24), linked, N-acetyl-D-glucosamine + 24 H+ + 24 UDP  (cytoplasm)
   Genes: HP8A3_RS05940
   MetaNetX MNXR67458

14. isotetradecanoyl-lipoteichoic acid synthesis (n=24), linked, N-acetylglucosamine substituted, EC 2.7.8.-
   Isotetradecanoyllipoteichoic acid (n=24), linked, unsubstituted + 24 UDP-N-acetyl-alpha-D-glucosamine(2-) <-> 24 H+ + Isotetradecanoyllipoteichoic acid (n=24), linked, N-acetyl-D-glucosamine + 24 UDP  (cytoplasm)
   Genes: HP8A3_RS05940
   MetaNetX MNXR67459

15. isopentadecanoyl-lipoteichoic acid synthesis (n=24), linked, N-acetylglucosamine substituted, EC 2.7.8.-
   Isopentadecanoyllipoteichoic acid (n=24), linked, unsubstituted + 24 UDP-N-acetyl-alpha-D-glucosamine(2-) <-> 24 H+ + Isopentadecanoyllipoteichoic acid (n=24), linked, N-acetyl-D-glucosamine + 24 UDP  (cytoplasm)
   Genes: HP8A3_RS05940
   MetaNetX MNXR67460

16. isohexadecanoyl-lipoteichoic acid synthesis (n=24), linked, N-acetylglucosamine substituted, EC 2.7.8.-
   Isohexadecanoyllipoteichoic acid (n=24), linked, unsubstituted + 24 UDP-N-acetyl-alpha-D-glucosamine(2-) <-> 24 H+ + Isohexadecanoyllipoteichoic acid (n=24), linked, N-acetyl-D-glucosamine + 24 UDP  (cytoplasm)
   Genes: HP8A3_RS05940
   MetaNetX MNXR67462

17. isoheptadecanoyl-lipoteichoic acid synthesis (n=24), linked, N-acetylglucosamine substituted, EC 2.7.8.-
   Isoheptadecanoyllipoteichoic acid (n=24), linked, unsubstituted + 24 UDP-N-acetyl-alpha-D-glucosamine(2-) <-> 24 H+ + Isoheptadecanoyllipoteichoic acid (n=24), linked, N-acetyl-D-glucosamine + 24 UDP  (cytoplasm)
   Genes: HP8A3_RS05940
   MetaNetX MNXR67457

18. UDP-N-acetylglucosamine-N-acetylmuramyl-(pentapeptide)pyrophosphoryl-undecaprenol N-acetylglucosamine transferase, EC 2.4.1.227
   Undecaprenyl-diphospho-N-acetylmuramoyl-L-alanyl-gamma-D-glutamyl-L-lysyl-D-alanyl-D-alanine + UDP-N-acetyl-alpha-D-glucosamine(2-) -> H+ + Undecaprenyl-diphospho-N-acetylmuramoyl-(N-acetylglucosamine)-L-alanyl-gamma-D-glutamyl-L-lysyl-D-alanyl-D-alanine + UDP  (cytoplasm)
   Genes: WP_000666647.1 or HP8A3_RS04400
   MetaNetX MNXR55984

19. glutamine synthetase (uaaGgla), EC 6.3.1.2
   ATP + Ammonium + Undecaprenyl-diphospho-N-acetylmuramoyl-(N-acetylglucosamine)-L-alanyl-gamma-D-glutamyl-L-lysyl-D-alanyl-D-alanine -> ADP + H+ + phosphate + Undecaprenyl-diphospho-N-acetylmuramoyl-(N-acetylglucosamine)-L-alanyl-D-isoglutaminyl-L-lysyl-D-alanyl-D-alanine  (cytoplasm)
   Genes: HP8A3_RS03690
   MetaNetX MNXR83020

20. UDP-N-acetylenolpyruvoylglucosamine reductase, EC 1.1.1.158
   H+ + NADPH + UDP-N-acetyl-3-O-(1-carboxyvinyl)-D-glucosamine -> NADP+ + UDP-N-acetylmuramate  (cytoplasm)
   Genes: WP_000894400.1 or HP8A3_RS03195
   MetaNetX MNXR55988

21. UDP-N-acetylmuramoyl-L-alanine synthetase, EC 6.3.2.8
   L-alanine + ATP + UDP-N-acetylmuramate -> ADP + H+ + phosphate + UDP-N-acetylmuramoyl-L-alanine  (cytoplasm)
   Genes: HP8A3_RS08075 or WP_000897500.1
   MetaNetX MNXR55986

22. UDP-N-acetylmuramoyl-L-alanyl-D-glutamate synthetase, EC 6.3.2.9
   ATP + D-Glutamate + UDP-N-acetylmuramoyl-L-alanine -> ADP + H+ + phosphate + UDP-N-acetylmuramoyl-L-alanyl-D-glutamate  (cytoplasm)
   Genes: WP_000703411.1 or HP8A3_RS03770
   MetaNetX MNXR5205

23. UDP-N-acetylmuramoyl-L-alanyl-D-glutamate:L-lysine ligase
   ATP + L-lysine + UDP-N-acetylmuramoyl-L-alanyl-D-glutamate <-> ADP + H+ + phosphate + UDP-N-acetylmuramoyl-L-alanyl-alpha-D-glutamyl-L-lysine  (cytoplasm)
   Genes: WP_000816514.1 or HP8A3_RS01605

24. UDP-N-acetylmuramoyl-L-alanyl-D-glutamyl-meso-2,6-diaminopimelate synthetase, EC 6.3.2.13
   meso-2,6-Diaminoheptanedioate + ATP + UDP-N-acetylmuramoyl-L-alanyl-D-glutamate -> ADP + H+ + phosphate + UDP-N-acetylmuramoyl-L-alanyl-D-gamma-glutamyl-meso-2,6-diaminopimelate  (cytoplasm)
   Genes: HP8A3_RS05080
   MetaNetX MNXR5186

25. UDP-N-acetylmuramoyl-L-alanyl-D-glutamyl-meso-2,6-diaminopimeloyl-D-alanyl-D-alanine synthetase, EC 6.3.2.15
   D-Alanyl-D-alanine + ATP + UDP-N-acetylmuramoyl-L-alanyl-D-gamma-glutamyl-meso-2,6-diaminopimelate -> ADP + H+ + phosphate + UDP-N-acetylmuramoyl-L-alanyl-D-glutamyl-meso-2,6-diaminopimeloyl-D-alanyl-D-alanine  (cytoplasm)
   MetaNetX MNXR5251

26. phospho-N-acetylmuramoyl-pentapeptide-transferase (meso-2,6-diaminopimelate), EC 2.7.8.13
   Undecaprenyl phosphate + UDP-N-acetylmuramoyl-L-alanyl-D-glutamyl-meso-2,6-diaminopimeloyl-D-alanyl-D-alanine -> Undecaprenyl-diphospho-N-acetylmuramoyl-L-alanyl-D-glutamyl-meso-2,6-diaminopimeloyl-D-alanyl-D-alanine + UMP  (cytoplasm)
   MetaNetX MNXR4101

27. UDP-N-acetylglucosamine-N-acetylmuramyl-(pentapeptide)pyrophosphoryl-undecaprenol N-acetylglucosamine transferase, EC 2.4.1.227
   UDP-N-acetyl-alpha-D-glucosamine(2-) + Undecaprenyl-diphospho-N-acetylmuramoyl-L-alanyl-D-glutamyl-meso-2,6-diaminopimeloyl-D-alanyl-D-alanine -> H+ + Undecaprenyl-diphospho-N-acetylmuramoyl-(N-acetylglucosamine)-L-ala-D-glu-meso-2,6-diaminopimeloyl-D-ala-D-ala + UDP  (cytoplasm)
   Genes: HP8A3_RS04400 or WP_000666647.1
   MetaNetX MNXR55985

28. glutamine synthetase (uaagmda), EC 6.3.1.2
   ATP + Ammonium + Undecaprenyl-diphospho-N-acetylmuramoyl-(N-acetylglucosamine)-L-ala-D-glu-meso-2,6-diaminopimeloyl-D-ala-D-ala -> ADP + H+ + phosphate + Undecaprenyl-diphospho-N-acetylmuramoyl-(N-acetylglucosamine)-L-alanyl-D-glutaminyl-meso-2,6-diaminopimeloyl-D-alanyl-D-alanine  (cytoplasm)
   Genes: HP8A3_RS03690
   MetaNetX MNXR83021

29. Peptidoglycan subunit synthesis
   Peptidoglycan polymer (n-1 subunits) + H+ + Undecaprenyl-diphospho-N-acetylmuramoyl-(N-acetylglucosamine)-L-ala-D-glu-meso-2,6-diaminopimeloyl-D-ala-D-ala -> Peptidoglycan polymer (n subunits) + CO2 + Undecaprenyl diphosphate  (cytoplasm)
   Genes: HP8A3_RS05725
   MetaNetX MNXR67415

30. undecaprenyl-diphosphatase, EC 3.6.1.27
   H2O + Undecaprenyl diphosphate -> H+ + phosphate + Undecaprenyl phosphate  (cytoplasm)
   MetaNetX MNXR55989

31. UDP-N-acetylglucosamine:undecaprenylphosphate N-acetylglucosamine -1-phosphate transferase, EC 2.7.8.33
   UDP-N-acetyl-alpha-D-glucosamine(2-) + Undecaprenyl phosphate -> UMP + Undecaprenyl diphospho N-acetyl-glucosamine  (cytoplasm)
   Genes: HP8A3_RS05940
   MetaNetX MNXR81467

32. Undecaprenyl diphosphate synthase, EC 2.5.1.31
   Farnesyl diphosphate + 8 Isopentenyl diphosphate -> 8 Diphosphate + Undecaprenyl diphosphate  (cytoplasm)
   Genes: HP8A3_RS05615
   MetaNetX MNXR55990

Genes: HP8A3_RS05940, WP_000816514.1, HP8A3_RS01605, WP_000893925.1, HP8A3_RS00170, HP8A3_RS07925, HP8A3_RS03690, WP_025447002.1, HP8A3_RS06490, HP8A3_RS05005, HP8A3_RS05725, HP8A3_RS02505, WP_000688356.1, HP8A3_RS01190, HP8A3_RS05080, WP_000666647.1, HP8A3_RS04400, WP_000703411.1, HP8A3_RS03770, HP8A3_RS08075, WP_000897500.1, WP_000894400.1, HP8A3_RS03195, HP8A3_RS05615

Subsystem: Cell wall biosynthesis